Stanieria-Cyanosphaera (paromita98/RECONSTRUCTION-OF-GENOME-SCALE-METABOLIC-MODEL): fatty acid alpha-oxidation I (plants)
Organism: Stanieria cyanosphaera
23 reactions and 1 gene.

1. 2,5-dioxopentanoate:NADP+ 5-oxidoreductase, EC 1.2.1.26
   H2O + NADP + 2,5-Dioxopentanoate ⇌ 2 H+ + 2-Oxoglutarate + NADPH  (cytosol)
   Genes: NC_019748_1_2866264_2867790
   KEGG R00264; MetaNetX MNXR106443

2. Acetaldehyde:NAD+ oxidoreductase, EC 1.2.1.3, 1.1.1.70
   H2O + NAD + Acetaldehyde → 2 H+ + NADH + Acetate  (cytosol)
   Genes: NC_019748_1_2866264_2867790
   KEGG R00710; MetaNetX MNXR95749

3. 3-aminopropanal:NAD+ oxidoreductase, EC 1.2.1.3, 1.1.1.70
   2 H+ + NADH + beta-Alanine ⇌ H2O + NAD + 3-Aminopropanal  (cytosol)
   Genes: NC_019748_1_2866264_2867790
   KEGG R00904; MetaNetX MNXR95748

4. D-Glyceraldehyde:NAD+ oxidoreductase, EC 1.2.1.3, 1.1.1.70
   H2O + NAD + D-Glyceraldehyde → 2 H+ + NADH + Glycerate  (cytosol)
   Genes: NC_019748_1_2866264_2867790
   KEGG R01752; MetaNetX MNXR100310

5. 4-Aminobutyraldehyde:NAD+ oxidoreductase, EC 1.2.1.3, 1.1.1.70
   H2O + NADP + 4-Aminobutanal → 2 H+ + NADPH + GABA  (cytosol)
   Genes: NC_019748_1_2866264_2867790
   KEGG R01986; MetaNetX MNXR94991

6. 4-aminobutanal:NAD+ 1-oxidoreductase, EC 1.2.1.3, 1.1.1.70
   H2O + NAD + 4-Aminobutanal → 2 H+ + NADH + GABA  (cytosol)
   Genes: NC_019748_1_2866264_2867790
   KEGG R02549; MetaNetX MNXR95191

7. Indole-3-acetaldehyde:NAD+ oxidoreductase, EC 1.2.1.3, 1.1.1.70
   H2O + NAD + Indoleacetaldehyde ⇌ 2 H+ + NADH + Indoleacetate  (cytosol)
   Genes: NC_019748_1_2866264_2867790
   KEGG R02678; MetaNetX MNXR95744

8. 2-Propyn-1-al:NAD+ oxidoreductase, EC 1.2.1.3, 1.1.1.70
   H2O + NAD + 2-Propyn-1-al ⇌ 2 H+ + NADH + Propynoate  (cytosol)
   Genes: NC_019748_1_2866264_2867790
   KEGG R02940; MetaNetX MNXR107839

9. D-Glucuronolactone:NAD+ oxidoreductase, EC 1.2.1.3, 1.1.1.70
   2 H2O + NAD + Glucurone → 3 H+ + NADH + D-Glucarate  (cytosol)
   Genes: NC_019748_1_2866264_2867790
   KEGG R02957; MetaNetX MNXR95753

10. 4-Trimethylammoniobutanal:NAD+ 1-oxidoreductase, EC 1.2.1.47
   H2O + NAD + 4-Trimethylammoniobutanal ⇌ 2 H+ + NADH + gamma-butyrobetaine  (cytosol)
   Genes: NC_019748_1_2866264_2867790
   KEGG R03283; MetaNetX MNXR108074

11. 3,4-Dihydroxyphenylacetaldehyde:NAD+ oxidoreductase, EC 1.2.1.3, 1.1.1.70
   H2O + NAD + Protocatechuatealdehyde ⇌ 2 H+ + NADH + Homoprotocatechuate  (cytosol)
   Genes: NC_019748_1_2866264_2867790
   KEGG R03300; MetaNetX MNXR94831

12. (S)-Methylmalonate semialdehyde:NAD+ oxidoreductase, EC 1.2.1.3, 1.1.1.70
   H2O + NAD + 3-Oxo-2-methylpropanoate ⇌ 2 H+ + NADH + Methylmalonate  (cytosol)
   Genes: NC_019748_1_2866264_2867790

13. Imidazole acetaldehyde:NAD+ oxidoreductase, EC 1.2.1.3, 1.1.1.70
   H2O + NAD + Imidazole acetaldehyde ⇌ 2 H+ + NADH + 4-Imidazoleacetate  (cytosol)
   Genes: NC_019748_1_2866264_2867790
   KEGG R04065; MetaNetX MNXR95745

14. 3alpha,7alpha-Dihydroxy-5beta-cholestan-26-al:NAD+ oxidoreductase, EC 1.2.1.3, 1.1.1.70
   H2O + NAD + 3alpha,7alpha-Dihydroxy-5beta-cholestan-26-al ⇌ 2 H+ + NADH + 3alpha,7alpha-Dihydroxy-5beta-cholestanate  (cytosol)
   Genes: NC_019748_1_2866264_2867790
   KEGG R04506; MetaNetX MNXR108934

15. 3,4-Dihydroxymandelaldehyde:NAD+ oxidoreductase, EC 1.2.1.3, 1.1.1.70
   H2O + NAD + 3,4-Dihydroxymandelaldehyde ⇌ 2 H+ + NADH + Dihydroxymandelic acid  (cytosol)
   Genes: NC_019748_1_2866264_2867790
   KEGG R04882; MetaNetX MNXR109188

16. 3-Methoxy-4-hydroxyphenylglycolaldehyde:NAD+ oxidoreductase, EC 1.2.1.3, 1.1.1.70
   H2O + NAD + 3-Methoxy-4-hydroxyphenylglycolaldehyde ⇌ 2 H+ + NADH + Vanillylmandelic acid  (cytosol)
   Genes: NC_019748_1_2866264_2867790
   KEGG R04891; MetaNetX MNXR109196

17. 5-Hydroxyindoleacetaldehyde:NAD+ oxidoreductase, EC 1.2.1.3, 1.1.1.70
   H2O + NAD + 5-Hydroxyindoleacetaldehyde ⇌ 2 H+ + NADH + 5-Hydroxyindoleacetate  (cytosol)
   Genes: NC_019748_1_2866264_2867790
   KEGG R04903; MetaNetX MNXR109205

18. N4-Acetylaminobutanal:NAD+ oxidoreductase, EC 1.2.1.3, 1.1.1.70
   H2O + NAD + N4-Acetylaminobutanal ⇌ 2 H+ + NADH + 4-Acetamidobutanoate  (cytosol)
   Genes: NC_019748_1_2866264_2867790
   KEGG R05050; MetaNetX MNXR101805

19. Chloroacetaldehyde:NAD+ oxidoreductase, EC 1.2.1.3, 1.1.1.70
   H2O + NAD + 2-Chloroethanal ⇌ 2 H+ + NADH + Chloroacetic acid  (cytosol)
   Genes: NC_019748_1_2866264_2867790
   KEGG R05286; MetaNetX MNXR109457

20. Aldehyde:NAD+ oxidoreductase, EC 1.2.1.3, 1.1.1.70
   H2O + NAD + Perillaldehyde ⇌ 2 H+ + NADH + Perillic acid  (cytosol)
   Genes: NC_019748_1_2866264_2867790
   KEGG R06366; MetaNetX MNXR110183

21. 1-octanal dehydrogenase (NAD+), EC 1.2.1.3, 1.1.1.70
   H2O + NAD + octanal ⇌ 2 H+ + NADH + octanoate  (cytosol)
   Genes: NC_019748_1_2866264_2867790
   MetaNetX MNXR95760

22. fatty aldehyde dehydrogenase, EC 1.2.1.3, 1.1.1.70
   H2O + NAD + 1-Octanal ⇌ 2 H+ + NADH + octanoate  (cytosol)
   Genes: NC_019748_1_2866264_2867790

23. 3-Butyn-1-al:NAD+ oxidoreductase, EC 1.2.1.3, 1.1.1.70
   H2O + NAD + 3-Butyn-1-al ⇌ 2 H+ + NADH + 3-Butynoate  (cytosol)
   Genes: NC_019748_1_2866264_2867790